One subsystem of KBase model GCF_000024325.1, a genome-scale metabolic model of Desulfohalobium retbaense DSM 5692: 5 reactions and 4 genes.
The model file names no subsystems; reactions are grouped by the subsystem or pathway that their identifiers have in BiGG, VMH, KEGG or MetaCyc, so a group may be only a fragment of its pathway.

reaction | equation | compartment | EC | gene rule | PMID
Maltose alpha-D-glucosylmutase | Maltose <-> TRHL | cytosol | 5.4.99.16 | DRET_RS02115 and DRET_RS00175 | -
Trehalose-6-phosphate phosphohydrolase | H2O + Trehalose 6-phosphate -> Phosphate + TRHL | cytosol | 3.1.3.12 | DRET_RS09500 | -
Amylomaltase (maltotriose) | Maltose + Amylotriose <-> D-Glucose + Maltotetraose | cytosol | 2.4.1.25, 2.4.1.8, 3.2.1.20 | DRET_RS00200 | -
Amylomaltase (maltotetraose) | Maltose + Maltotetraose <-> D-Glucose + Maltopentaose | cytosol | 2.4.1.25, 2.4.1.8, 3.2.1.20 | DRET_RS00200 | -
Amylomaltase (maltopentaose) | Maltose + Maltopentaose <-> D-Glucose + Maltohexaose | cytosol | 2.4.1.25, 2.4.1.8, 3.2.1.20 | DRET_RS00200 | -

Subsystem: Starch and sucrose metabolism